One subsystem of lane122s000603_bin.2.s (franciscozorrilla/soil_auxo), a genome-scale metabolic model of an organism or community that the file does not name: 11 reactions and 7 genes.
The model file names no subsystems; reactions are grouped by the subsystem or pathway that their identifiers have in BiGG, VMH, KEGG or MetaCyc, so a group may be only a fragment of its pathway.

1. ASLP
   L-Aspartate + CO2 + Ammonium <=> N-Carbamoyl-L-aspartate + H2O + 2 H+  (cytosol)

2. Histidinol-phosphatase, EC 3.1.3.15
   H2O + L-Histidinol phosphate => L-Histidinol + Phosphate  (cytosol)
   Genes: NODE_189_length_6733_cov_2_639874_6

3. Histidinol dehydrogenase, cytosol, EC 1.1.1.23
   H2O + L-Histidinol + 2 NAD+ => 3 H+ + L-Histidine + 2 NADH  (cytosol)

4. Histidase r, EC 4.3.1.3
   L-Histidine => Ammonium + Urocanate  (cytosol)
   Genes: NODE_349_length_2851_cov_1_971161_1

5. Urocanase, EC 4.2.1.49
   H2O + Urocanate => 4-Imidazolone-5-propanoate  (cytosol)
   Genes: NODE_202_length_6504_cov_2_503656_3

6. Imidazolonepropionase, EC 3.5.2.7
   4-Imidazolone-5-propanoate + H2O => N-Formimidoyl-L-glutamate  (cytosol)
   Genes: NODE_326_length_3411_cov_1_850930_3 or NODE_46_length_14597_cov_2_428512_2

7. Formimidoyltransferase cyclodeaminase, EC 2.1.2.5, 4.3.1.4
   N-Formimidoyl-L-glutamate + 5,6,7,8-Tetrahydrofolate => 5-Formiminotetrahydrofolate + L-Glutamate  (cytosol)
   Genes: NODE_202_length_6504_cov_2_503656_2

8. N Formyl L glutamate amidohydrolase
   N-Formyl-L-glutamate + H2O => Formate + L-Glutamate + H+  (cytosol)

9. 1-(5-phosphoribosyl)-5-[(5-phosphoribosylamino)methylideneamino)imidazole-4-carboxamide isomerase, EC 5.3.1.16
   1-(5-Phosphoribosyl)-5-[(5-phosphoribosylamino)methylideneamino]imidazole-4-carboxamide <=> 5-[(5-phospho-1-deoxyribulos-1-ylamino)methylideneamino]-1-(5-phosphoribosyl)imidazole-4-carboxamide  (cytosol)

10. Phosphoribosylpyrophosphate synthetase, EC 2.7.6.1
   ATP + Alpha-D-Ribose 5-phosphate <=> AMP + H+ + 5-Phospho-alpha-D-ribose 1-diphosphate  (cytosol)
   Genes: NODE_323_length_3466_cov_2_493951_2

11. ATP phosphoribosyltransferase, EC 2.4.2.17
   ATP + 5-Phospho-alpha-D-ribose 1-diphosphate => Diphosphate + 1-(5-Phosphoribosyl)-ATP  (cytosol)

Subsystem: Histidine metabolism